Pyrimidine synthesis in Bacillus cereus VD140
Subsystem of AGORA2 Bacillus cereus VD140, a genome-scale metabolic model of Bacillus cereus VD140, version 2.01. It holds 21 reactions and 23 genes.

reaction | equation | compartment | EC | gene rule | PMID
Carbamoyl-Phosphate Synthase (Glutamine-Hydrolysing) | 2 ATP + L-glutamine + H2O + Bicarbonate → 2 ADP + Carbamoyl phosphate + L-glutamate + 2 H+ + phosphate | cytosol | 6.3.5.5 | 1053235.3.4194_1.peg or 1053235.3.4195_4.peg | -
aspartate carbamoyltransferase | L-aspartate + Carbamoyl phosphate → N-Carbamoyl-L-aspartate + H+ + phosphate | cytosol | 2.1.3.2 | 1053235.3.4197_5.peg | -
Dihydroorotase | (S)-dihydroorotate + H2O ⇌ N-Carbamoyl-L-aspartate + H+ | cytosol | 3.5.2.3 | 1053235.3.4196_6.peg | -
CTP Synthase (Glutamine) | ATP + L-glutamine + H2O + UTP → ADP + CTP + L-glutamate + 2 H+ + phosphate | cytosol | 6.3.4.2 | 1053235.3.5634_19.peg | -
Orotidine-5-phosphate pyrophosphate phosphoribosyltransferase | Orotate + 5-Phospho-alpha-D-ribose 1-diphosphate → Orotidine 5-phosphate + Diphosphate | cytosol | 2.4.2.10 | 1053235.3.4190_13.peg | -
Orotidine-5-Phosphate Decarboxylase | H+ + Orotidine 5-phosphate → CO2 + UMP | cytosol | 4.1.1.23 | 1053235.3.4191_14.peg | -
Uridine Kinase (ATP:Uridine) | ATP + Uridine → ADP + H+ + UMP | cytosol | 2.7.1.213, 2.7.1.48 | IIY_RS22080 or (WP_000106120.1 or IIY_RS15750 or IIY_RS15180 or IIY_RS14795 or WP_016118181.1 or WP_000537078.1) | -
cytidine kinase (dCTP:Cytidine) | Cytidine + dCTP → CMP + dCDP + H+ | cytosol | 2.7.1.48 | IIY_RS22080 | -
cytidine kinase (dUTP:Cytidine) | Cytidine + dUTP → CMP + dUDP + H+ | cytosol | 2.7.1.48 | IIY_RS22080 | -
cytidine kinase (dATP:Cytidine) | Cytidine + dATP → CMP + dADP + H+ | cytosol | 2.7.1.48 | IIY_RS22080 | -
cytidine kinase (dGTP:Cytidine) | Cytidine + dGTP → CMP + dGDP + H+ | cytosol | 2.7.1.48 | IIY_RS22080 | -
cytidine kinase (dTTP:Cytidine) | Cytidine + dTTP → CMP + dTDP + H+ | cytosol | 2.7.1.48 | IIY_RS22080 | -
uridine kinase (GTP:Uridine) | GTP + Uridine → GDP + H+ + UMP | cytosol | 2.7.1.48 | IIY_RS22080 or (IIY_RS15180 or WP_000537078.1 or IIY_RS14795 or WP_016118181.1 or WP_000106120.1 or IIY_RS15750) | -
uridine kinase (ITP:Uridine) | ITP(3-) + Uridine → H+ + IDP(3-) + UMP | cytosol | 2.7.1.48 | IIY_RS22080 or (WP_000537078.1 or IIY_RS14795 or WP_016118181.1 or IIY_RS15180 or IIY_RS15750 or WP_000106120.1) | -
uridine kinase (UTP:Uridine) | Uridine + UTP → H+ + UDP + UMP | cytosol | 2.7.1.48 | IIY_RS22080 | -
uridine kinase (dCTP:Uridine) | dCTP + Uridine → dCDP + H+ + UMP | cytosol | 2.7.1.48 | IIY_RS22080 | -
uridine kinase (dUTP:Uridine) | dUTP + Uridine → dUDP + H+ + UMP | cytosol | 2.7.1.48 | IIY_RS22080 | -
uridine kinase (dATP:Uridine) | dATP + Uridine → dADP + H+ + UMP | cytosol | 2.7.1.48 | IIY_RS22080 | -
uridine kinase (dGTP:Uridine) | dGTP + Uridine → dGDP + H+ + UMP | cytosol | 2.7.1.48 | IIY_RS22080 | -
uridine kinase (dTTP:Uridine) | dTTP + Uridine → dTDP + H+ + UMP | cytosol | 2.7.1.48 | IIY_RS22080 | -
yUMP synthetase | alpha-D-Ribose 5-phosphate + uracil ⇌ H2O + Pseudouridine 5-phosphate | cytosol | 4.2.1.70 | (IIY_RS19170 and (WP_000553114.1 or IIY_RS28245 or IIY_RS00860 or IIY_RS22910)) or unknown genes and IIY_RS19580 and (IIY_RS06165 or WP_000440556.1) and IIY_RS23740) | -